One subsystem of Gut microbiome atlas model msp_0023, a genome-scale metabolic model of Bacteroides caccae (metagenomic species pangenome msp_0023): 21 reactions.
The model file names no subsystems; reactions are grouped by the subsystem or pathway that their identifiers have in BiGG, VMH, KEGG or MetaCyc, so a group may be only a fragment of its pathway.

reaction | equation | compartment | EC | gene rule | PMID
sn-Glycerol-3-phosphate:NAD+ 2-oxidoreductase | NADH + H+ + Glycerone-phosphate → NAD + Glycerol-3-phosphate | cytosol | 1.1.1.8, 1.1.1.94, 1.1.1.261 | - | -
CTP:sn-glycerol-3-phosphate cytidylyltransferase | CTP + Glycerol-3-phosphate ⇌ PPi + CDPglycerol | cytosol | 2.7.7.39 | - | -
CDPglycerol phosphoglycerohydrolase | H2O + CDPglycerol → CMP + Glycerol-3-phosphate | cytosol | 3.6.1.16 | - | -
CDPdiacylglycerol:sn-glycerol-3-phosphate 3-phosphatidyltransferase | Glycerol-3-phosphate + CDP-diacylglycerol → CMP + Phosphatidylglycerophosphate | cytosol | 2.7.8.5 | - | -
Phosphatidylglycerophosphate phosphohydrolase | H2O + Phosphatidylglycerophosphate → Phosphate + H+ + Phosphatidylglycerol | cytosol | 3.1.3.27 | - | -
Phosphatidylglycerol cholinephosphohydrolase | H2O + Phosphatidylglycerol → Glycerol-3-phosphate + 1,2-Diacyl-sn-glycerol | cytosol | 3.1.4.3 | - | -
rxn06081 | CDP-diacylglycerol + Phosphatidylglycerol → CMP + Cardiolipin | cytosol | 2.7.8.- | - | -
cardiolipin synthase | 2 Phosphatidylglycerol ⇌ Glycerol + Cardiolipin | cytosol | 2.7.8.- | - | -
sn-Glycerol-3-phosphate:NADP+ 2-oxidoreductase | NADPH + H+ + Glycerone-phosphate → NADP + Glycerol-3-phosphate | cytosol | 1.1.1.261, 1.1.1.94 | - | -
sn-Glycero-3-phosphocholine glycerophosphohydrolase | H2O + Glycerophosphocholine → Glycerol-3-phosphate + Choline | cytosol | 3.1.4.2, 3.1.4.46 | - | -
sn-Glycero-3-phosphoethanolamine glycerophosphohydrolase | H2O + Glycerophosphoethanolamine → Glycerol-3-phosphate + Aminoethanol | cytosol | 3.1.4.2, 3.1.4.46 | - | -
Phosphatidylcholine phosphatidohydrolase | H2O + Lecithin → Choline + 1,2-diacyl-sn-glycerol 3-phosphate | cytosol | 3.1.4.4 | - | -
CTP:phosphatidate cytidyltransferase | CTP + 1,2-diacyl-sn-glycerol 3-phosphate ⇌ PPi + CDP-diacylglycerol | cytosol | 2.7.7.41 | - | -
Phosphatidylcholine cholinephosphohydrolase | H2O + Lecithin → Phosphocholine + 1,2-Diacyl-sn-glycerol | cytosol | 3.1.4.3 | - | -
CTP:choline-phosphate cytidylyltransferase | CTP + Phosphocholine ⇌ PPi + CDPcholine | cytosol | 2.7.7.15 | - | -
Phsophatidyl-L-serine carboxy-lyase | H+ + ps_BS → CO2 + Phosphatidylethanolamine | cytosol | 4.1.1.65 | - | -
Phosphatidylethanolamine phosphatidohydrolase | H2O + H+ + Phosphatidylethanolamine → Aminoethanol + 1,2-diacyl-sn-glycerol 3-phosphate | cytosol | 3.1.4.4 | - | -
Phosphatidylethanolamine cholinephosphohydrolase | H2O + H+ + Phosphatidylethanolamine → Phosphoethanolamine + 1,2-Diacyl-sn-glycerol | cytosol | 3.1.4.3 | - | -
S-Adenosyl-L-methionine:phosphatidylethanolamine N-methyltransferase | S-Adenosyl-L-methionine + Phosphatidylethanolamine → S-Adenosyl-homocysteine + H+ + Phosphatidyl-N-methylethanolamine | cytosol | 2.1.1.17 | - | -
S-Adenosyl-L-methionine:phosphatidyl-N-methylethanolamine | S-Adenosyl-homocysteine + H+ + Lecithin → S-Adenosyl-L-methionine + Phosphatidyl-N-dimethylethanolamine | cytosol | 2.1.1.71 | - | -
S-Adenosyl-L-methionine:phosphatidyl-N-methylethanolamine | S-Adenosyl-L-methionine + Phosphatidyl-N-methylethanolamine ⇌ S-Adenosyl-homocysteine + Phosphatidyl-N-dimethylethanolamine | cytosol | 2.1.1.71 | - | -

Subsystem: Glycerophospholipid metabolism